A KEGG organism pathway
Organism: Streptomyces sp. CNQ-509 (Prokaryotes > Bacteria > Actinomycetota > Streptomyces)
Projected from a reference pathway through KEGG orthologs, so not all of it need apply to this organism.

## Reactions
* L-4-Hydroxyphenylglycine + L-Arginine + L-Serine => Nocardicin G. 5 ATP + 3 L-4-Hydroxyphenylglycine + L-Arginine + L-Serine + H2O <=> 5 AMP + 5 Diphosphate + Nocardicin G + L-4-Hydroxyphenylglycyl-L-arginine (R10880). Catalysed by MbtH protein: AA958_29280, AA958_31895, AA958_32755.
* L-Aspartate => 4-Phospho-L-aspartate. ATP + L-Aspartate <=> ADP + 4-Phospho-L-aspartate (R00480, EC 2.7.2.4). Catalysed by aspartate kinase: AA958_14675.
* Sulfate => Adenylyl sulfate. ATP + Sulfate <=> Diphosphate + Adenylyl sulfate (R00529, EC 2.7.7.4). Catalysed by sulfate adenylyltransferase subunit 1: AA958_05975; sulfate adenylyltransferase subunit 2: AA958_05980.
* Pyruvate + L-Aspartate 4-semialdehyde => (2S,4S)-4-Hydroxy-2,3,4,5-tetrahydrodipicolinate. L-Aspartate 4-semialdehyde + Pyruvate <=> (2S,4S)-4-Hydroxy-2,3,4,5-tetrahydrodipicolinate + H2O (R10147, EC 4.3.3.7). Catalysed by 4-hydroxy-tetrahydrodipicolinate synthase: AA958_04490, AA958_05490, AA958_26425.
* (2S,4S)-4-Hydroxy-2,3,4,5-tetrahydrodipicolinate => 2,3,4,5-Tetrahydrodipicolinate. 2,3,4,5-Tetrahydrodipicolinate + NAD+ + H2O <=> (2S,4S)-4-Hydroxy-2,3,4,5-tetrahydrodipicolinate + NADH + H+ (R04198, EC 1.17.1.8). Catalysed by 4-hydroxy-tetrahydrodipicolinate reductase: AA958_26405.
* (2S,4S)-4-Hydroxy-2,3,4,5-tetrahydrodipicolinate => 2,3,4,5-Tetrahydrodipicolinate. 2,3,4,5-Tetrahydrodipicolinate + NADP+ + H2O <=> (2S,4S)-4-Hydroxy-2,3,4,5-tetrahydrodipicolinate + NADPH + H+ (R04199, EC 1.17.1.8). Catalysed by 4-hydroxy-tetrahydrodipicolinate reductase: AA958_26405.
* L-Tyrosine + 4-Hydroxyphenylglyoxylate => L-4-Hydroxyphenylglycine + 3-(4-Hydroxyphenyl)pyruvate. 4-Hydroxyphenylglyoxylate + L-Tyrosine <=> L-4-Hydroxyphenylglycine + 3-(4-Hydroxyphenyl)pyruvate (R06626, EC 2.6.1.103). Catalysed by (S)-3,5-dihydroxyphenylglycine transaminase: AA958_31860.
* 3-(4-Hydroxyphenyl)pyruvate => (S)-4-Hydroxymandelate. 3-(4-Hydroxyphenyl)pyruvate + Oxygen <=> (S)-4-Hydroxymandelate + CO2 (R06632, EC 1.13.11.46). Catalysed by 4-hydroxymandelate synthase: AA958_31850.
* (S)-4-Hydroxymandelate => 4-Hydroxyphenylglyoxylate. (S)-4-Hydroxymandelate + Oxygen <=> 4-Hydroxyphenylglyoxylate + Hydrogen peroxide (R06633, EC 1.1.3.46). Catalysed by 4-hydroxymandelate oxidase: AA958_31845.

## Other genes on the map
* AA958_09745: aspartate-semialdehyde dehydrogenase [K00133; EC 1.2.1.11]

## Compounds on the reference map, across all species
S-Adenosyl-L-methionine; Pyruvate; L-Aspartate; Sulfate; L-Arginine; L-Serine; L-Tyrosine; L-Threonine; Adenylyl sulfate; L-Aspartate 4-semialdehyde; Isonocardicin A; 3-(4-Hydroxyphenyl)pyruvate; Nocardicin E; Nocardicin A; 4-Phospho-L-aspartate; (S)-4-Hydroxymandelate; 4-Hydroxyphenylglyoxylate; 2,3,4,5-Tetrahydrodipicolinate; N-Acetyl-L-2-amino-6-oxopimelate; L-4-Hydroxyphenylglycine; SQ 26180; Nocardicin C; Isonocardicin C; Nocardicin G; (2S,4S)-4-Hydroxy-2,3,4,5-tetrahydrodipicolinate; C20911; C20912; C20913; C20914; C20915; C20916; Tabtoxin; Tabtoxinine-beta-lactam; Isotabtoxin; Tabtoxinine-delta-lactam; N1-Acetyl-tabtoxinine-beta-lactam; Sulfazecin; MM 42842; 3alpha-Hydroxy-3-aminoacylmonobactamic acid

Name of this pathway: Monobactam biosynthesis - Streptomyces sp. CNQ-509
KEGG pathway strc00261
Class: Metabolism > Biosynthesis of other secondary metabolites

Monobactams are beta-lactam antibiotics containing a monocyclic beta-lactam nucleus, which is structurally different from penicillin and cephalosporin core structures with another fused ring. This diagram shows biosynthesis of nocardicin A, a naturally occurring monobactam, via the pentapeptide formed by condensation of L-4-hydroxyphenylglycine (L-pHPG), L-arginine and L-serine. Other naturally occurring monobactams are also shown but the biosynthetic pathway is not yet fully characterized. Sulfazecin and other 3-aminomonobactamic acid derivatives are derived from serine or threonine, and tabtoxinine-beta-lactam is a phytotoxin. Aztreonam, a synthetic monobactam originally isolated as SQ 26,180 from Chromobacterium violaceum, is the first clinically used monobactam.

## Related pathways
* Alanine, aspartate and glutamate metabolism; Glycine, serine and threonine metabolism; Lysine biosynthesis; Phenylalanine, tyrosine and tryptophan biosynthesis
